One subsystem of 173.210 (emmamglass/PATHGENN), a genome-scale metabolic model of Leptospira interrogans: 10 reactions and 13 genes.
The model file names no subsystems; reactions are grouped by the subsystem or pathway that their identifiers have in BiGG, VMH, KEGG or MetaCyc, so a group may be only a fragment of its pathway.
Gene identifiers with a prefix, such as dol:Dole_2976, appear to be sequence matches in KEGG and can belong to other species.

1. N6-(L-1,3-Dicarboxypropyl)-L-Lysine:Nad+ Oxidoreductase (L-Lysine-Forming), EC 1.5.1.7
   Saccharopine + H2O + NAD <-> NADH + 2-Oxoglutarate + L-Lysine + H+  (cytosol)
   Genes: dol:Dole_2976

2. N-Succinyl-L-2,6-Diaminoheptanedioate:2-Oxoglutarate Amino-Transferase, EC 2.6.1.17
   N-Succinyl-L-2,6-diaminopimelate + 2-Oxoglutarate <-> N-Succinyl-L-2-amino-6-oxopimelate + L-Glutamate  (cytosol)
   Genes: lil:LA_2153

3. Ll-Dap Aminotransferase, EC 2.6.1.83
   LL-2,6-Diaminopimelate + 2-Oxoglutarate -> H2O + L-Glutamate + H+ + tetrahydrodipicolinate  (cytosol)
   Genes: lic:LIC_12841

4. (S)-2,3,4,5-tetrahydropyridine-2,6-dicarboxylate:NAD(P)+ oxidoreductase, EC 1.3.1.26
   tetrahydrodipicolinate + NAD <-> Dihydrodipicolinate + NADH + H+  (cytosol)
   Genes: lis:LIL_10927

5. (S)-2,3,4,5-tetrahydropyridine-2,6-dicarboxylate:NAD(P)+ oxidoreductase, EC 1.3.1.26
   NADP + tetrahydrodipicolinate <-> NADPH + H+ + Dihydrodipicolinate  (cytosol)
   Genes: lis:LIL_10927

6. N-Succinyl-LL-2,6-diaminoheptanedioate amidohydrolase, EC 3.5.1.18
   N-Succinyl-L-2,6-diaminopimelate + H2O <-> Succinate + LL-2,6-Diaminopimelate  (cytosol)
   Genes: whe:EFA59_08055

7. DAPE, EC 5.1.1.7
   LL-2,6-Diaminopimelate <-> meso-2,6-Diaminopimelate  (cytosol)
   Genes: lic:LIC_10074

8. DAP-decarboxylase, EC 4.1.1.20
   meso-2,6-Diaminopimelate + H+ -> CO2 + L-Lysine  (cytosol)
   Genes: lil:LA_1047

9. Udp-N-Acetylmuramoyl-L-Alanyl-D-Glutamate:(L)-Meso-2,6-Diaminoheptanedioate Gamma-Ligase (Adp-Forming), EC 6.3.2.13
   ATP + meso-2,6-Diaminopimelate + UDP-N-acetylmuramoyl-L-alanyl-D-glutamate -> UDP-N-acetylmuramoyl-L-alanyl-D-gamma-glutamyl-meso-2-6-diaminopimelate + ADP + Phosphate + H+  (cytosol)
   Genes: lil:LA_2047

10. UDP-N-acetylmuramoyl-L-alanyl-D-glutamyl-meso-2,6-diaminopimeloyl-D-alanyl-D-alanine synthetase, EC 6.3.2.10, 6.3.2.15
   UDP-N-acetylmuramoyl-L-alanyl-D-gamma-glutamyl-meso-2-6-diaminopimelate + ATP + Ala-Ala <-> UDP-N-acetylmuramoyl-L-alanyl-D-glutamyl-6-carboxy-L-lysyl-D-alanyl- D-alanine + ADP + Phosphate + H+  (cytosol)
   Genes: hmo:HM1_1592 or net:Neut_0908 or slac:SKTS_14590 or lic:LIC_12291 or dsf:UWK_01734

Subsystem: Lysine biosynthesis